One subsystem of KBase model GCF_000013205.1, a genome-scale metabolic model of Synechococcus sp. JA-3-3Ab: 14 reactions and 13 genes.
The model file names no subsystems; reactions are grouped by the subsystem or pathway that their identifiers have in BiGG, VMH, KEGG or MetaCyc, so a group may be only a fragment of its pathway.

1. quinone reductase, EC 1.6.5.2, 1.6.99.6
   NADPH + H+ + Ubiquinone-8 → NADP + Ubiquinol-8  (cytosol)
   Genes: CYA_RS09405 and CYA_RS09410 and CYA_RS09415 and CYA_RS07700 and CYA_RS03500 and CYA_RS03485 and CYA_RS07825

2. hydrogenase (ubiquinone-8: 2 protons), EC 1.18.99.1
   2 H+ [cytosol] + H2 [cytosol] + Ubiquinone-8 [cytosol] → 2 H+ [extracellular space] + Ubiquinol-8 [cytosol]
   Genes: CYA_RS08335

3. succinate dehyrdogenase
   FADH2 + Ubiquinone-8 → FAD + H+ + Ubiquinol-8  (cytosol)
   Genes: CYA_RS03230

4. quinone reductase, EC 1.6.5.2, 1.6.5.3
   NADH + H+ + 2-Demethylmenaquinone 8 → NAD + 2-Demethylmenaquinol 8  (cytosol)
   Genes: CYA_RS04035

5. NADH dehydrogenase (demethylmenaquinone-8 & 2.8 protons), EC 1.6.5.3
   NADH [cytosol] + 3.8 H+ [cytosol] + 2-Demethylmenaquinone 8 [cytosol] ⇌ NAD [cytosol] + 2.8 H+ [extracellular space] + 2-Demethylmenaquinol 8 [cytosol]
   Genes: CYA_RS09405 and CYA_RS09410 and CYA_RS09415 and CYA_RS07700 and CYA_RS03500 and CYA_RS03485 and CYA_RS07825

6. lactate oxidation, EC 1.1.2.3
   L-Lactate + Ubiquinone-8 → Pyruvate + Ubiquinol-8  (cytosol)
   Genes: CYA_RS12500

7. quinone reductase, EC 1.6.5.2, 1.6.99.6
   NADPH + H+ + 2-Demethylmenaquinone 8 → NADP + 2-Demethylmenaquinol 8  (cytosol)
   Genes: CYA_RS09405 and CYA_RS09410 and CYA_RS09415 and CYA_RS07700 and CYA_RS03500 and CYA_RS03485 and CYA_RS07825

8. Nitrate reductase (Ubiquinol-8), EC 1.7.99.4
   2 H+ [cytosol] + Nitrate [cytosol] + Ubiquinol-8 [cytosol] → H2O [cytosol] + 2 H+ [extracellular space] + Nitrite [cytosol] + Ubiquinone-8 [cytosol]
   Genes: CYA_RS02905

9. Nitrate reductase (Menaquinol-8)
   2 H+ [cytosol] + Nitrate [cytosol] + Menaquinol 8 [cytosol] ⇌ H2O [cytosol] + 2 H+ [extracellular space] + Nitrite [cytosol] + Menaquinone 8 [cytosol]
   Genes: CYA_RS02905

10. NADH dehydrogenase (menaquinone-8 & 0 protons), EC 1.6.5.3
   NADH + H+ + Menaquinone 8 → NAD + Menaquinol 8  (cytosol)
   Genes: CYA_RS04035

11. cytochrome oxidase bd (menaquinol-8: 2 protons)
   0.5 O2 [cytosol] + 2 H+ [cytosol] + Menaquinol 8 [cytosol] → H2O [cytosol] + 2 H+ [extracellular space] + Menaquinone 8 [cytosol]
   Genes: CYA_RS08335 or CYA_RS08340

12. NADH dehydrogenase (menaquinone-8 & 2 protons), EC 1.6.5.3
   NADH [cytosol] + 3 H+ [cytosol] + Menaquinone 8 [cytosol] → NAD [cytosol] + 2 H+ [extracellular space] + Menaquinol 8 [cytosol]
   Genes: CYA_RS09405 and CYA_RS09410 and CYA_RS09415 and CYA_RS07700 and CYA_RS03500 and CYA_RS03485 and CYA_RS07825

13. NADPH Quinone Reductase (Menaquinone-8), EC 1.6.99.6
   NADPH + H+ + Menaquinone 8 → NADP + Menaquinol 8  (cytosol)
   Genes: CYA_RS09405 and CYA_RS09410 and CYA_RS09415 and CYA_RS07700 and CYA_RS03500 and CYA_RS03485 and CYA_RS07825

14. L-Lactate dehydrogenase (menaquinone), EC 1.1.2.3
   L-Lactate + Menaquinone 8 → Pyruvate + Menaquinol 8  (cytosol)
   Genes: CYA_RS12500

Genes: CYA_RS09405, CYA_RS09410, CYA_RS09415, CYA_RS07700, CYA_RS03500, CYA_RS03485, CYA_RS07825, CYA_RS08335, CYA_RS03230, CYA_RS04035, CYA_RS12500, CYA_RS02905, CYA_RS08340

Subsystem: Oxidative Phosphorylation